Thiomicrospira_crunogena_XCL-2_SEED_model (yw595/SEED): Chorismate Synthesis
Organism: Hydrogenovibrio crunogenus
4 reactions and 4 genes.

1. Phosphoenolpyruvate:D-erythrose-4-phosphate, EC 4.1.2.15
   H2O + Phosphoenolpyruvate + D-Erythrose4-phosphate => Phosphate + H+ + DAHP  (cytosol)
   Genes: peg.1557

2. ATP:shikimate 3-phosphotransferase, EC 2.7.1.71
   ATP + Shikimate <=> ADP + 3-phosphoshikimate  (cytosol)
   Genes: peg.493

3. Phosphoenolpyruvate:3-phosphoshikimate, EC 2.5.1.19
   Phosphoenolpyruvate + 3-phosphoshikimate <=> Phosphate + H+ + 5-O--1-Carboxyvinyl-3-phosphoshikimate  (cytosol)
   Genes: peg.543

4. Prephenate:NAD+ oxidoreductase(decarboxylating), EC 1.3.1.43
   NAD + Prephenate => NADH + CO2 + p-hydroxyphenylpyruvate  (cytosol)
   Genes: peg.542

Genes: peg.543, peg.1557, peg.493, peg.542